Cardiolipin Biosynthesis CL(18:2(9Z,12Z)/18:0/22:6(4Z,7Z,10Z,13Z,16Z,19Z)/16:0) (PW300767)

Organism: Mus musculus
Category: Metabolic
Propagated by homology from PW219058

Description:
Cardiolipin (CL) is an important component of the inner mitochondrial membrane where it constitutes about 20% of the total lipid composition. It is essential for the optimal function of numerous enzymes that are involved in mitochondrial energy metabolism (Wikipedia). Cardiolipin biosynthesis occurs mainly in the mitochondria, but there also exists an alternative synthesis route for CDP-diacylglycerol that takes place in the endoplasmic reticulum. This second route may supplement this pathway. All membrane-localized enzymes are coloured dark green in the image. First, dihydroxyacetone phosphate (or glycerone phosphate) from glycolysis is used by the cytosolic enzyme glycerol-3-phosphate dehydrogenase [NAD(+)] to synthesize sn-glycerol 3-phosphate. Second, the mitochondrial outer membrane enzyme glycerol-3-phosphate acyltransferase esterifies an acyl-group to the sn-1 position of sn-glycerol 3-phosphate to form 1-acyl-sn-glycerol 3-phosphate (lysophosphatidic acid or LPA). Third, the enzyme 1-acyl-sn-glycerol-3-phosphate acyltransferase converts LPA into phosphatidic acid (PA or 1,2-diacyl-sn-glycerol 3-phosphate) by esterifying an acyl-group to the sn-2 position of the glycerol backbone. PA is then transferred to the inner mitochondrial membrane to continue cardiolipin synthesis. Fourth, magnesium-dependent phosphatidate cytidylyltransferase catalyzes the conversion of PA into CDP-diacylglycerol. Fifth, CDP-diacylglycerol--glycerol-3-phosphate 3-phosphatidyltransferase synthesizes phosphatidylglycerophosphate (PGP). Sixth, phosphatidylglycerophosphatase and protein-tyrosine phosphatase dephosphorylates PGP to form phosphatidylglycerol (PG). Last, cardiolipin synthase catalyzes the synthesis of cardiolipin by transferring a phosphatidyl group from a second CDP-diacylglycerol to PG. It requires a divalent metal cation cofactor.

Reactions among these elements:
1. Dihydroxyacetone phosphate + NADH => Glycerol 3-phosphate + NAD; enzyme: Glycerol-3-phosphate dehydrogenase [NAD(+)], cytoplasmic (Gpd1)
2. Linoleoyl-CoA + Glycerol 3-phosphate => Coenzyme A + LysoPA(18:2(9Z,12Z)/0:0); enzyme: Glycerol-3-phosphate acyltransferase (Gpam), glycerol-3-phosphate acyltransferase
3. LysoPA(18:2(9Z,12Z)/0:0) + Stearoyl-CoA => PA(18:2(9Z,12Z)/18:0) + Coenzyme A; enzyme: 1-Acyl-sn-glycerol-3-phosphate acyltransferase epsilon (Agpat5)
4. Cytidine triphosphate + PA(18:2(9Z,12Z)/18:0) => Pyrophosphate + CDP-DG(18:2(9Z,12Z)/18:0); enzyme: Phosphatidate cytidylyltransferase 2 (Cds2)
5. CDP-DG(18:2(9Z,12Z)/18:0) + Glycerol 3-phosphate => PGP(18:2(9Z,12Z)/18:0) + Cytidine monophosphate; enzyme: CDP-diacylglycerol--glycerol-3-phosphate 3-phosphatidyltransferase, mitochondrial (Pgs1)

Proteins:
Glycerol-3-phosphate dehydrogenase [NAD(+)], cytoplasmic (Gpd1, P13707); Glycerol-3-phosphate dehydrogenase [NAD(+)], cytoplasmic (Gpd1, Q5DTS5); 1-Acyl-sn-glycerol-3-phosphate acyltransferase epsilon (Agpat5, Q9D1E8); 1-acyl-sn-glycerol-3-phosphate acyltransferase epsilon (Agpat5, Q8CGN6); Phosphatidate cytidylyltransferase 2 (Cds2, Q99L43); Phosphatidate cytidylyltransferase 2 (Cds2, Q6NSU1); CDP-diacylglycerol--glycerol-3-phosphate 3-phosphatidyltransferase, mitochondrial (Pgs1, Q8BHF7); CDP-diacylglycerol--glycerol-3-phosphate 3-phosphatidyltransferase, mitochondrial (Pgs1, Q8R4R7); Phosphatidylglycerophosphatase and protein-tyrosine phosphatase 1 (Ptpmt1, Q66GT5); Phosphatidylglycerophosphatase and protein-tyrosine phosphatase 1 (Ptpmt1, Q9D622); Glycerol-3-phosphate acyltransferase; Cardiolipin synthase

Genes in the diagram:
Gpam, Crls1

Metabolites:
CDP-DG(18:2(9Z,12Z)/18:0); CDP-DG(22:6(4Z,7Z,10Z,13Z,16Z,19Z)/16:0); Coenzyme A; Cytidine monophosphate; Cytidine triphosphate; Dihydroxyacetone phosphate; Glycerol 3-phosphate; Hydrogen Ion; Linoleoyl-CoA; LysoPA(18:2(9Z,12Z)/0:0); NAD; NADH; PA(18:2(9Z,12Z)/18:0); PG(16:0/16:0); PGP(18:2(9Z,12Z)/18:0); Phosphate; Pyrophosphate; Stearoyl-CoA; Water